Flavobacterium_sp__S21_bc17__testmultiplegenomes_RAST_fbamodel_SEED_model (TheMEMOLab/SalmonMicrobialGenomeAtlas_SMGA): Phenylalanine, tyrosine and tryptophan biosynthesis
Organism: Flavobacterium sp.
18 reactions and 16 genes.
The model file names no subsystems; reactions are grouped by the subsystem or pathway that their identifiers have in BiGG, VMH, KEGG or MetaCyc, so a group may be only a fragment of its pathway.

1. ATP:shikimate 3-phosphotransferase, EC 2.7.1.71
   ATP + Shikimate => ADP + H+ + 3-phosphoshikimate  (cytosol_0)
   Genes: Flavobacterium_sp._S21_bc17__testmultiplegenomes.RAST.CDS.766

2. Phosphoenolpyruvate 3 phosphoshikimate 5 O 1 carboxyvinyl transferase, EC 2.5.1.19
   Phosphoenolpyruvate + 3-phosphoshikimate <=> Phosphate + 5-O--1-Carboxyvinyl-3-phosphoshikimate  (cytosol_0)
   Genes: Flavobacterium_sp._S21_bc17__testmultiplegenomes.RAST.CDS.294

3. 5 O 1 Carboxyvinyl 3 phosphoshikimate phosphate lyase chorismate forming, EC 4.2.3.5
   5-O--1-Carboxyvinyl-3-phosphoshikimate => Phosphate + Chorismate  (cytosol_0)
   Genes: Flavobacterium_sp._S21_bc17__testmultiplegenomes.RAST.CDS.1210

4. Chorismate pyruvate-lyase (amino-accepting), EC 4.1.3.27
   L-Glutamine + Chorismate => Pyruvate + L-Glutamate + H+ + Anthranilate  (cytosol_0)
   Genes: Flavobacterium_sp._S21_bc17__testmultiplegenomes.RAST.CDS.2386 and Flavobacterium_sp._S21_bc17__testmultiplegenomes.RAST.CDS.2385

5. N 5 Phospho D ribosylanthranilate pyrophosphate phosphoribosyl transferase, EC 2.4.2.18
   Anthranilate + PRPP => PPi + H+ + N-5-phosphoribosyl-anthranilate  (cytosol_0)
   Genes: Flavobacterium_sp._S21_bc17__testmultiplegenomes.RAST.CDS.2387

6. N-(5-Phospho-beta-D-ribosyl)anthranilate ketol-isomerase, EC 5.3.1.24
   N-5-phosphoribosyl-anthranilate <=> 1-(2-carboxyphenylamino)-1-deoxyribulose 5-phosphate  (cytosol_0)
   Genes: Flavobacterium_sp._S21_bc17__testmultiplegenomes.RAST.CDS.2390

7. 1 2 Carboxyphenylamino 1 deoxy D ribulose 5 phosphate carboxy lyasecyclizing, EC 4.1.1.48
   H+ + 1-(2-carboxyphenylamino)-1-deoxyribulose 5-phosphate => H2O + CO2 + Indoleglycerol phosphate  (cytosol_0)
   Genes: Flavobacterium_sp._S21_bc17__testmultiplegenomes.RAST.CDS.2389

8. 1S 2R 1 C indol 3 ylglycerol 3 phosphate D glyceraldehyde 3 phosphate lyase, EC 4.1.2.8, 4.2.1.20
   Indoleglycerol phosphate <=> Glyceraldehyde3-phosphate + indol  (cytosol_0)
   Genes: Flavobacterium_sp._S21_bc17__testmultiplegenomes.RAST.CDS.2391 and Flavobacterium_sp._S21_bc17__testmultiplegenomes.RAST.CDS.2393

9. L serine hydro lyase adding indole L tryptophan forming, EC 4.2.1.122, 4.2.1.20
   L-Serine + indol => H2O + L-Tryptophan  (cytosol_0)
   Genes: Flavobacterium_sp._S21_bc17__testmultiplegenomes.RAST.CDS.2393 and Flavobacterium_sp._S21_bc17__testmultiplegenomes.RAST.CDS.2391

10. Chorismate pyruvatemutase, EC 5.4.99.5
   Chorismate => Prephenate  (cytosol_0)
   Genes: Flavobacterium_sp._S21_bc17__testmultiplegenomes.RAST.CDS.290 or Flavobacterium_sp._S21_bc17__testmultiplegenomes.RAST.CDS.287

11. Prephenate:NAD+ oxidoreductase(decarboxylating), EC 1.3.1.12
   NAD + Prephenate => NADH + CO2 + p-hydroxyphenylpyruvate  (cytosol_0)
   Genes: Flavobacterium_sp._S21_bc17__testmultiplegenomes.RAST.CDS.289 or Flavobacterium_sp._S21_bc17__testmultiplegenomes.RAST.CDS.294

12. Prephenate:NADP+ oxidoreductase(decarboxylating), EC 1.3.1.13
   NADP + Prephenate => NADPH + CO2 + p-hydroxyphenylpyruvate  (cytosol_0)
   Genes: Flavobacterium_sp._S21_bc17__testmultiplegenomes.RAST.CDS.289

13. prephenate hydro lyase decarboxylating phenylpyruvate forming, EC 4.2.1.51, 4.2.1.91
   H+ + Prephenate => H2O + CO2 + Phenylpyruvate  (cytosol_0)
   Genes: Flavobacterium_sp._S21_bc17__testmultiplegenomes.RAST.CDS.290 or Flavobacterium_sp._S21_bc17__testmultiplegenomes.RAST.CDS.287

14. chorismate pyruvate lyase amino accepting anthranilate forming, EC 4.1.3.27
   NH3 + Chorismate => H2O + Pyruvate + H+ + Anthranilate  (cytosol_0)
   Genes: Flavobacterium_sp._S21_bc17__testmultiplegenomes.RAST.CDS.2386 and Flavobacterium_sp._S21_bc17__testmultiplegenomes.RAST.CDS.2385

15. Shikimate NADP plus 3 oxidoreductase, EC 1.1.1.25, 1.1.1.282
   NADP + Shikimate <=> NADPH + H+ + 3-Dehydroshikimate  (cytosol_0)
   Genes: Flavobacterium_sp._S21_bc17__testmultiplegenomes.RAST.CDS.2566

16. Phosphoenolpyruvate D erythrose 4 phosphate C 1 carboxyvinyltransferase phosphate hydrolysing 2 carboxy 2 oxoethyl forming, EC 2.5.1.54, 4.1.2.15
   H2O + Phosphoenolpyruvate + D-Erythrose4-phosphate => Phosphate + DAHP  (cytosol_0)
   Genes: Flavobacterium_sp._S21_bc17__testmultiplegenomes.RAST.CDS.290

17. 2 Dehydro 3 deoxy D arabino heptonate 7 phosphate phosphate lyase cyclyzing, EC 4.2.3.4
   DAHP => Phosphate + 5-Dehydroquinate  (cytosol_0)
   Genes: Flavobacterium_sp._S21_bc17__testmultiplegenomes.RAST.CDS.1823

18. 3-Dehydroquinate hydro-lyase, EC 4.2.1.10
   5-Dehydroquinate => H2O + 3-Dehydroshikimate  (cytosol_0)
   Genes: Flavobacterium_sp._S21_bc17__testmultiplegenomes.RAST.CDS.695

Genes: Flavobacterium_sp._S21_bc17__testmultiplegenomes.RAST.CDS.2391, Flavobacterium_sp._S21_bc17__testmultiplegenomes.RAST.CDS.2393, Flavobacterium_sp._S21_bc17__testmultiplegenomes.RAST.CDS.766, Flavobacterium_sp._S21_bc17__testmultiplegenomes.RAST.CDS.289, Flavobacterium_sp._S21_bc17__testmultiplegenomes.RAST.CDS.294, Flavobacterium_sp._S21_bc17__testmultiplegenomes.RAST.CDS.1823, Flavobacterium_sp._S21_bc17__testmultiplegenomes.RAST.CDS.2386, Flavobacterium_sp._S21_bc17__testmultiplegenomes.RAST.CDS.2385, Flavobacterium_sp._S21_bc17__testmultiplegenomes.RAST.CDS.290, Flavobacterium_sp._S21_bc17__testmultiplegenomes.RAST.CDS.287, Flavobacterium_sp._S21_bc17__testmultiplegenomes.RAST.CDS.2566, Flavobacterium_sp._S21_bc17__testmultiplegenomes.RAST.CDS.1210, Flavobacterium_sp._S21_bc17__testmultiplegenomes.RAST.CDS.2390, Flavobacterium_sp._S21_bc17__testmultiplegenomes.RAST.CDS.2387, Flavobacterium_sp._S21_bc17__testmultiplegenomes.RAST.CDS.695, Flavobacterium_sp._S21_bc17__testmultiplegenomes.RAST.CDS.2389